Cardiolipin Biosynthesis CL(15:0/a-17:0/i-20:0/24:0) (SMP0222784)

Organism: Homo sapiens
Category: Metabolite Pathway / Metabolic

Description:
Cardiolipin (CL) is an important component of the inner mitochondrial membrane where it constitutes about 20% of the total lipid composition. It is essential for the optimal function of numerous enzymes that are involved in mitochondrial energy metabolism (Wikipedia). Cardiolipin biosynthesis occurs mainly in the mitochondria, but there also exists an alternative synthesis route for CDP-diacylglycerol that takes place in the endoplasmic reticulum. This second route may supplement this pathway. All membrane-localized enzymes are coloured dark green in the image. First, dihydroxyacetone phosphate (or glycerone phosphate) from glycolysis is used by the cytosolic enzyme glycerol-3-phosphate dehydrogenase [NAD(+)] to synthesize sn-glycerol 3-phosphate. Second, the mitochondrial outer membrane enzyme glycerol-3-phosphate acyltransferase esterifies an acyl-group to the sn-1 position of sn-glycerol 3-phosphate to form 1-acyl-sn-glycerol 3-phosphate (lysophosphatidic acid or LPA). Third, the enzyme 1-acyl-sn-glycerol-3-phosphate acyltransferase converts LPA into phosphatidic acid (PA or 1,2-diacyl-sn-glycerol 3-phosphate) by esterifying an acyl-group to the sn-2 position of the glycerol backbone. PA is then transferred to the inner mitochondrial membrane to continue cardiolipin synthesis. Fourth, magnesium-dependent phosphatidate cytidylyltransferase catalyzes the conversion of PA into CDP-diacylglycerol. Fifth, CDP-diacylglycerol--glycerol-3-phosphate 3-phosphatidyltransferase synthesizes phosphatidylglycerophosphate (PGP). Sixth, phosphatidylglycerophosphatase and protein-tyrosine phosphatase dephosphorylates PGP to form phosphatidylglycerol (PG). Last, cardiolipin synthase catalyzes the synthesis of cardiolipin by transferring a phosphatidyl group from a second CDP-diacylglycerol to PG. It requires a divalent metal cation cofactor.

Reactions among these elements:
1. Dihydroxyacetone phosphate + NADH => Glycerol 3-phosphate + NAD; catalyst: Glycerol-3-phosphate dehydrogenase [NAD(+)], cytoplasmic (GPD1)
2. CDP-DG(15:0/15:0) + Glycerol 3-phosphate => PGP(15:0/15:0) + Cytidine monophosphate; catalyst: CDP-diacylglycerol--glycerol-3-phosphate 3-phosphatidyltransferase, mitochondrial

Proteins:
Glycerol-3-phosphate dehydrogenase [NAD(+)], cytoplasmic (GPD1, P21695); 1-Acyl-sn-glycerol-3-phosphate acyltransferase epsilon (AGPAT5, Q9NUQ2); Phosphatidate cytidylyltransferase 2 (CDS2, O95674); CDP-diacylglycerol--glycerol-3-phosphate 3-phosphatidyltransferase, mitochondrial (PGS1, Q32NB8); Phosphatidylglycerophosphatase and protein-tyrosine phosphatase 1 (PTPMT1, Q8WUK0); Cardiolipin synthase (CRLS1, Q9UJA2); Glycerol-3-phosphate acyltransferase

Genes in the diagram:
GPAM

Metabolites:
CDP-DG(15:0/15:0); Coenzyme A; Cytidine monophosphate; Cytidine triphosphate; Dihydroxyacetone phosphate; Glycerol 3-phosphate; Hydrogen Ion; LysoPA(15:0/0:0); NAD; NADH; Oleoyl-CoA; PA(15:0/15:0); PG(16:0/16:0); PGP(15:0/15:0); Phosphate; Pyrophosphate; Tetradecanoyl-CoA ; Water

References:
PMID 16678169, PMID 21173190, PMID 22409430, PMID 18238778, PMID 16460752, PMID 24549054, PMID 7772607, PMID 14702039, PMID 17974005